One subsystem of EMBL GEMs Trueperella pyogenes TP6375, a genome-scale metabolic model of Trueperella pyogenes TP6375: 46 reactions and 6 genes.
The model file names no subsystems; reactions are grouped by the subsystem or pathway that their identifiers have in BiGG, VMH, KEGG or MetaCyc, so a group may be only a fragment of its pathway.

1. 2-acyl-glycerophospho-ethanolamine acyltransferase (n-C12:0)
   2-Acyl-sn-glycero-3-phosphoethanolamine (n-C12:0) + ATP + Dodecanoate (n-C12:0) → AMP + Phosphatidylethanolamine (didodecanoyl, n-C12:0) + Diphosphate  (cytosol)
   Genes: WP_025296483.1

2. 2-acyl-glycerophospho-ethanolamine acyltransferase (n-C14:0)
   2-Acyl-sn-glycero-3-phosphoethanolamine (n-C14:0) + ATP + Tetradecanoate (n-C14:0) → AMP + Phosphatidylethanolamine (ditetradecanoyl, n-C14:0) + Diphosphate  (cytosol)
   Genes: WP_025296483.1

3. 2-acyl-glycerophospho-ethanolamine acyltransferase (n-C14:1)
   2-Acyl-sn-glycero-3-phosphoethanolamine (n-C14:1) + ATP + Tetradecenoate (n-C14:1) → AMP + Phosphatidylethanolamine (ditetradec-7-enoyl, n-C14:1) + Diphosphate  (cytosol)
   Genes: WP_025296483.1

4. 2-acyl-glycerophospho-ethanolamine acyltransferase (n-C16:0), EC 2.3.1.40
   2-Acyl-sn-glycero-3-phosphoethanolamine (n-C16:0) + ATP + Hexadecanoate (n-C16:0) → AMP + Phosphatidylethanolamine (dihexadecanoyl, n-C16:0) + Diphosphate  (cytosol)
   Genes: WP_025296483.1

5. 2-acyl-glycerophospho-ethanolamine acyltransferase (n-C16:1)
   2-Acyl-sn-glycero-3-phosphoethanolamine (n-C16:1) + ATP + Hexadecenoate (n-C16:1) → AMP + Phosphatidylethanolamine (dihexadec-9enoyl, n-C16:1) + Diphosphate  (cytosol)
   Genes: WP_025296483.1

6. 2-acyl-glycerophospho-ethanolamine acyltransferase (n-C18:0), EC 2.3.1.40
   2-Acyl-sn-glycero-3-phosphoethanolamine (n-C18:0) + ATP + Octadecanoate (n-C18:0) → AMP + Phosphatidylethanolamine (dioctadecanoyl, n-C18:0) + Diphosphate  (cytosol)
   Genes: WP_025296483.1

7. 2-acyl-glycerophospho-ethanolamine acyltransferase (n-C18:1)
   2-Acyl-sn-glycero-3-phosphoethanolamine (n-C18:1) + ATP + Octadecenoate (n-C18:1) → AMP + Phosphatidylethanolamine (dioctadec-11-enoyl, n-C18:1) + Diphosphate  (cytosol)
   Genes: WP_025296483.1

8. 2-acyl-glycerophospho-glycerol acyltransferase (n-C12:0)
   2-Acyl-sn-glycero-3-phosphoglycerol (n-C12:0) + ATP + Dodecanoate (n-C12:0) → AMP + Phosphatidylglycerol (didodecanoyl, n-C12:0) + Diphosphate  (cytosol)
   Genes: WP_025296483.1

9. 2-acyl-glycerophospho-glycerol acyltransferase (n-C14:0)
   2-Acyl-sn-glycero-3-phosphoglycerol (n-C14:0) + ATP + Tetradecanoate (n-C14:0) → AMP + Phosphatidylglycerol (ditetradecanoyl, n-C14:0) + Diphosphate  (cytosol)
   Genes: WP_025296483.1

10. 2-acyl-glycerophospho-glycerol acyltransferase (n-C14:1)
   2-Acyl-sn-glycero-3-phosphoglycerol (n-C14:1) + ATP + Tetradecenoate (n-C14:1) → AMP + Phosphatidylglycerol (ditetradec-7-enoyl, n-C14:1) + Diphosphate  (cytosol)
   Genes: WP_025296483.1

11. 2-acyl-glycerophospho-glycerol acyltransferase (n-C16:0)
   2-Acyl-sn-glycero-3-phosphoglycerol (n-C16:0) + ATP + Hexadecanoate (n-C16:0) → AMP + Phosphatidylglycerol (dihexadecanoyl, n-C16:0) + Diphosphate  (cytosol)
   Genes: WP_025296483.1

12. 2-acyl-glycerophospho-glycerol acyltransferase (n-C16:1)
   2-Acyl-sn-glycero-3-phosphoglycerol (n-C16:1) + ATP + Hexadecenoate (n-C16:1) → AMP + Phosphatidylglycerol (dihexadec-9-enoyl, n-C16:1) + Diphosphate  (cytosol)
   Genes: WP_025296483.1

13. 2-acyl-glycerophospho-glycerol acyltransferase (n-C18:0)
   2-Acyl-sn-glycero-3-phosphoglycerol (n-C18:0) + ATP + Octadecanoate (n-C18:0) → AMP + Phosphatidylglycerol (dioctadecanoyl, n-C18:0) + Diphosphate  (cytosol)
   Genes: WP_025296483.1

14. 2-acyl-glycerophospho-glycerol acyltransferase (n-C18:1)
   2-Acyl-sn-glycero-3-phosphoglycerol (n-C18:1) + ATP + Octadecenoate (n-C18:1) → AMP + Phosphatidylglycerol (dioctadec-11-enoyl, n-C18:1) + Diphosphate  (cytosol)
   Genes: WP_025296483.1

15. Aldose reductase (acetol)
   Acetol + H+ + NADH → (R)-Propane-1,2-diol + NAD+  (cytosol)

16. Diacylglycerol kinase (n-C16:0), EC 2.7.1.107
   1,2-Diacyl-sn-glycerol (dihexadecanoyl, n-C16:0) + ATP → ADP + H+ + 1,2-dihexadecanoyl-sn-glycerol 3-phosphate  (cytosol)

17. CDP-diacylglycerol synthetase (n-C16:0), EC 2.7.7.41
   CTP + H+ + 1,2-dihexadecanoyl-sn-glycerol 3-phosphate → CDP-1,2-dihexadecanoylglycerol + Diphosphate  (cytosol)
   Genes: WP_025295864.1

18. CDPPT160
   CDP-1,2-dihexadecanoylglycerol + Myo-Inositol → CMP + H+ + Phosphatidyl 1D myo inositol  (cytosol)
   Genes: WP_024964170.1

19. Phosphatidylglycerol synthase (n-C16:0), EC 2.7.8.5
   CDP-1,2-dihexadecanoylglycerol + Glycerol 3-phosphate → CMP + H+ + Phosphatidylglycerophosphate (dihexadecanoyl, n-C16:0)  (cytosol)
   Genes: WP_038567087.1

20. Glycerol-3-phosphate acyltransferase (C18:0), EC 2.3.1.15
   Glycerol 3-phosphate + Octadecanoyl-ACP (n-C18:0ACP) → 1-octadecanoyl-sn-glycerol 3-phosphate + Acyl carrier protein  (cytosol)

21. 1-octadecanoyl-sn-glycerol 3-phosphate O-acyltransferase (n-C18:0), EC 2.3.1.51
   1-octadecanoyl-sn-glycerol 3-phosphate + Octadecanoyl-ACP (n-C18:0ACP) → Acyl carrier protein + 1,2-dioctadecanoyl-sn-glycerol 3-phosphate  (cytosol)

22. Glycerol-3-phosphate acyltransferase (C18:1), EC 2.3.1.15
   Glycerol 3-phosphate + Cis-octadec-11-enoyl-[acyl-carrier protein] (n-C18:1) → 1-octadec-11-enoyl-sn-glycerol 3-phosphate + Acyl carrier protein  (cytosol)

23. 1-octadec-7-enoyl-sn-glycerol 3-phosphate O-acyltransferase (n-C18:1), EC 2.3.1.51
   1-octadec-11-enoyl-sn-glycerol 3-phosphate + Cis-octadec-11-enoyl-[acyl-carrier protein] (n-C18:1) → Acyl carrier protein + 1,2-dioctadec-11-enoyl-sn-glycerol 3-phosphate  (cytosol)

24. Glycerol-3-phosphate dehydrogenase (NAD), EC 1.1.1.94
   Glycerol 3-phosphate + NAD+ ⇌ Dihydroxyacetone phosphate + H+ + NADH  (cytosol)
   Genes: WP_025295950.1

25. Phosphatidylglycerol phosphate phosphatase (periplasm, n-C16:0), EC 3.1.3.27
   H2O + Phosphatidylglycerophosphate (dihexadecanoyl, n-C16:0) → Phosphatidylglycerol (dihexadecanoyl, n-C16:0) + Phosphate  (periplasm)

26. Cardiolipin synthase (periplasmic, n-C16:0)
   2 Phosphatidylglycerol (dihexadecanoyl, n-C16:0) ⇌ Cardiolipin (tetrahexadecanoyl, n-C16:0) + Glycerol  (periplasm)
   Genes: WP_025297147.1

27. Cardiolipin hydrolase (periplasm, n-C16:0)
   Cardiolipin (tetrahexadecanoyl, n-C16:0) + H2O → H+ + 1,2-dihexadecanoyl-sn-glycerol 3-phosphate + Phosphatidylglycerol (dihexadecanoyl, n-C16:0)  (periplasm)

28. Phosphatidate phosphatase (periplasmic, n-C16:0), EC 3.1.3.4
   H2O + 1,2-dihexadecanoyl-sn-glycerol 3-phosphate → 1,2-Diacyl-sn-glycerol (dihexadecanoyl, n-C16:0) + Phosphate  (periplasm)

29. Phospholipase A1 (phosphatidylglycerol, n-C16:0) (periplasm)
   H2O + Phosphatidylglycerol (dihexadecanoyl, n-C16:0) → 2-Acyl-sn-glycero-3-phosphoglycerol (n-C16:0) + H+ + Hexadecanoate (n-C16:0)  (periplasm)

30. Phospholipase A1 (phosphatidylethanolamine, n-C12:0) (periplasm)
   H2O + Phosphatidylethanolamine (didodecanoyl, n-C12:0) → 2-Acyl-sn-glycero-3-phosphoethanolamine (n-C12:0) + Dodecanoate (n-C12:0) + H+  (periplasm)

31. Phospholipase A1 (phosphatidylethanolamine, n-C14:0) (periplasm)
   H2O + Phosphatidylethanolamine (ditetradecanoyl, n-C14:0) → 2-Acyl-sn-glycero-3-phosphoethanolamine (n-C14:0) + H+ + Tetradecanoate (n-C14:0)  (periplasm)

32. Phospholipase A1 (phosphatidylethanolamine, n-C14:1) (periplasm)
   H2O + Phosphatidylethanolamine (ditetradec-7-enoyl, n-C14:1) → 2-Acyl-sn-glycero-3-phosphoethanolamine (n-C14:1) + H+ + Tetradecenoate (n-C14:1)  (periplasm)

33. Phospholipase A1 (phosphatidylethanolamine, n-C16:0) (periplasm), EC 3.1.1.32
   H2O + Phosphatidylethanolamine (dihexadecanoyl, n-C16:0) → 2-Acyl-sn-glycero-3-phosphoethanolamine (n-C16:0) + H+ + Hexadecanoate (n-C16:0)  (periplasm)

34. Phospholipase A1 (phosphatidylethanolamine, n-C16:1) (periplasm)
   H2O + Phosphatidylethanolamine (dihexadec-9enoyl, n-C16:1) → 2-Acyl-sn-glycero-3-phosphoethanolamine (n-C16:1) + H+ + Hexadecenoate (n-C16:1)  (periplasm)

35. Phospholipase A1 (phosphatidylethanolamine, n-C18:0) (periplasm), EC 3.1.1.32
   H2O + Phosphatidylethanolamine (dioctadecanoyl, n-C18:0) → 2-Acyl-sn-glycero-3-phosphoethanolamine (n-C18:0) + H+ + Octadecanoate (n-C18:0)  (periplasm)

36. Phospholipase A1 (phosphatidylethanolamine, n-C18:1) (periplasm)
   H2O + Phosphatidylethanolamine (dioctadec-11-enoyl, n-C18:1) → 2-Acyl-sn-glycero-3-phosphoethanolamine (n-C18:1) + H+ + Octadecenoate (n-C18:1)  (periplasm)

37. Phospholipase A1 (phosphatidylglycerol, n-C12:0) (periplasm)
   H2O + Phosphatidylglycerol (didodecanoyl, n-C12:0) → 2-Acyl-sn-glycero-3-phosphoglycerol (n-C12:0) + Dodecanoate (n-C12:0) + H+  (periplasm)

38. Phospholipase A1 (phosphatidylglycerol, n-C14:0) (periplasm)
   H2O + Phosphatidylglycerol (ditetradecanoyl, n-C14:0) → 2-Acyl-sn-glycero-3-phosphoglycerol (n-C14:0) + H+ + Tetradecanoate (n-C14:0)  (periplasm)

39. Phospholipase A1 (phosphatidylglycerol, n-C14:1) (periplasm)
   H2O + Phosphatidylglycerol (ditetradec-7-enoyl, n-C14:1) → 2-Acyl-sn-glycero-3-phosphoglycerol (n-C14:1) + H+ + Tetradecenoate (n-C14:1)  (periplasm)

40. Phospholipase A1 (phosphatidylglycerol, n-C16:1) (periplasm)
   H2O + Phosphatidylglycerol (dihexadec-9-enoyl, n-C16:1) → 2-Acyl-sn-glycero-3-phosphoglycerol (n-C16:1) + H+ + Hexadecenoate (n-C16:1)  (periplasm)

41. Phospholipase A1 (phosphatidylglycerol, n-C18:0) (periplasm)
   H2O + Phosphatidylglycerol (dioctadecanoyl, n-C18:0) → 2-Acyl-sn-glycero-3-phosphoglycerol (n-C18:0) + H+ + Octadecanoate (n-C18:0)  (periplasm)

42. Phospholipase A1 (phosphatidylglycerol, n-C18:1) (periplasm)
   H2O + Phosphatidylglycerol (dioctadec-11-enoyl, n-C18:1) → 2-Acyl-sn-glycero-3-phosphoglycerol (n-C18:1) + H+ + Octadecenoate (n-C18:1)  (periplasm)

43. Phospholipase A2 (phosphatidate, n-C18:0) (periplasm), EC 3.1.1.4
   H2O + 1,2-dioctadecanoyl-sn-glycerol 3-phosphate → 1-octadecanoyl-sn-glycerol 3-phosphate + H+ + Octadecanoate (n-C18:0)  (periplasm)

44. Lysophospholipase L1 (2-acylglycerophosphotidate, n-C18:0) (periplasm), EC 3.1.1.5
   1-octadecanoyl-sn-glycerol 3-phosphate + H2O → Glycerol 3-phosphate + H+ + Octadecanoate (n-C18:0)  (periplasm)

45. Phospholipase A2 (phosphatidate, n-C18:1) (periplasm)
   H2O + 1,2-dioctadec-11-enoyl-sn-glycerol 3-phosphate → 1-octadec-11-enoyl-sn-glycerol 3-phosphate + H+ + Octadecenoate (n-C18:1)  (periplasm)

46. Lysophospholipase L1 (2-acylglycerophosphotidate, n-C18:1) (periplasm)
   1-octadec-11-enoyl-sn-glycerol 3-phosphate + H2O → Glycerol 3-phosphate + H+ + Octadecenoate (n-C18:1)  (periplasm)

Genes: WP_025296483.1, WP_024964170.1, WP_025297147.1, WP_025295864.1, WP_025295950.1, WP_038567087.1

Subsystem: Glycerophospholipid metabolism